SRR9275333.asm1 (Gibbons-Lab/2021_microbiome_course_data): Glyoxylate Metabolism
Organism: an organism or community that the file does not name
4 reactions and 3 genes.
The model file names no subsystems; reactions are grouped by the subsystem or pathway that their identifiers have in BiGG, VMH, KEGG or MetaCyc, so a group may be only a fragment of its pathway.

- Dehydroglycine + H2O + H+ => Glyoxylate + Ammonium in the cytosol. Dehydroglycine Hydratase, spontaneous (no gene).
- Glyoxylate + H+ + Nicotinamide adenine dinucleotide - reduced => Glycolate + Nicotinamide adenine dinucleotide in the cytosol. Glycolate dehydrogenase (NAD) (EC 1.1.1.26, 1.1.1.29, 1.1.1.79), encoded by k141_24_2 or k141_42_131.
- Glyoxylate + H+ + Nicotinamide adenine dinucleotide phosphate - reduced => Glycolate + Nicotinamide adenine dinucleotide phosphate in the cytosol. Glycolate dehydrogenase (NADP) (EC 1.1.1.79), encoded by k141_24_2.
- ATP + (R)-Glycerate => 3-Phospho-D-glycerate + ADP + H+ in the cytosol. Glycerate kinase (EC 2.7.1.31), encoded by k141_75_90.

Genes: k141_75_90, k141_24_2, k141_42_131